AGORA2 Streptococcus agalactiae GB00904: Purine catabolism
Organism: Streptococcus agalactiae GB00904
14 reactions and 16 genes.

- 5-amino-1-(5-phospho-D-ribosyl)imidazole-4-carboxylate + proton => 5-amino-1-(5-phospho-D-ribosyl)imidazole + Carbon dioxide in the cytosol. 5aizc decarboxylase (EC 4.1.1.21), encoded by (SAG0354_RS115375 and SAG0354_RS115370) or SAG0354_RS115370 or SAG0354_RS115375.
- 5-Hydroxyisourate + Water <=> 5-Hydroxy-2-oxo-4-ureido-2,5-dihydro-1H-imidazole-5-carboxylate + proton in the cytosol. 5-Hydroxyisourate amidohydrolase, encoded by SAG0354_RS116925.
- Adenosine + Water + proton => Inosine + Ammonium in the cytosol. Adenosine Deaminase (EC 3.5.4.4), encoded by WP_000189644.1 or SAG0354_RS119155.
- Inosine + hydrogenphosphate <=> Hypoxanthine + alpha-D-Ribose 1-phosphate in the cytosol. Purine-Nucleoside Phosphorylase (Inosine) (EC 2.4.2.1, 2.4.2.15), encoded by (SAG0354_RS116570 or SAG0354_RS116560) or (WP_001866071.1 or WP_000173383.1 or deoD [WP_000022113.1]).
- Deoxyinosine + hydrogenphosphate <=> 2-Deoxy-D-ribose 1-phosphate + Hypoxanthine in the cytosol. Purine-Nucleoside Phosphorylase (Deoxyinosine) (EC 2.4.2.1, 2.4.2.4), encoded by (SAG0354_RS116560 or SAG0354_RS116570) or (WP_000173383.1 or WP_001866071.1 or deoD [WP_000022113.1]).
- 2-deoxyadenosine + hydrogenphosphate <=> 2-Deoxy-D-ribose 1-phosphate + Adenine in the cytosol. Purine-Nucleoside Phosphorylase (Deoxyadenosine) (EC 2.4.2.1), encoded by (SAG0354_RS116570 or SAG0354_RS116560) or (deoD [WP_000022113.1] or WP_001866071.1 or WP_000173383.1).
- Deoxyguanosine + hydrogenphosphate <=> 2-Deoxy-D-ribose 1-phosphate + Guanine in the cytosol. Purine-Nucleoside Phosphorylase (Deoxyguanosine) (EC 2.4.2.1, 2.4.2.4), encoded by (SAG0354_RS116570 or SAG0354_RS116560) or (deoD [WP_000022113.1] or WP_000173383.1 or WP_001866071.1).
- Guanine + Water + proton => Ammonium + Xanthine in the cytosol. Guanine Deaminase (EC 3.5.4.3), encoded by WP_000189644.1 or SAG0354_RS119155.
- Water + Xanthine <=> 5-Ureido-4-imidazole carboxylate + proton in the cytosol. Xanthine hydrolysis, encoded by SAG0354_RS118070.
- 5-Phospho-alpha-D-ribose 1-diphosphate + Xanthine => Diphosphate + Xanthosine 5-phosphate in the cytosol. xanthine phosphoribosyltransferase (EC 2.4.2.22, 2.4.2.8), encoded by (SAG0354_RS118965 or hpt [WP_000892188.1]) or (QOR44_RS05425 [WP_000770389.1] or SAG0354_RS121090).
- Guanosine + hydrogenphosphate <=> Guanine + alpha-D-Ribose 1-phosphate in the cytosol. Purine-Nucleoside Phosphorylase (Guanosine) (EC 2.4.2.1, 2.4.2.15), encoded by (SAG0354_RS116570 or SAG0354_RS116560) or (WP_001866071.1 or WP_000173383.1 or deoD [WP_000022113.1]).
- Nebularine + hydrogenphosphate <=> Purine + alpha-D-Ribose 1-phosphate in the cytosol. Purine nucleoside:orthophosphate ribosyltransferase, encoded by deoD [WP_000022113.1] or WP_001866071.1 or WP_000173383.1.
- N-Formimidoylglycine <=> 4-Imidazolone + Water + proton in the cytosol. N-Formiminoglycine hydroxylase, encoded by SAG0354_RS118070.
- Water + IMP => Inosine + hydrogenphosphate in the cytosol. 5-Nucleotidase (IMP) (EC 3.1.3.5, 3.1.3.99), encoded by SAG0354_RS113095.

Genes: SAG0354_RS115375, SAG0354_RS115370, SAG0354_RS116925, WP_000189644.1, SAG0354_RS119155, SAG0354_RS118070, SAG0354_RS113095, deoD, WP_001866071.1, WP_000173383.1, SAG0354_RS116570, SAG0354_RS116560, SAG0354_RS118965, hpt, QOR44_RS05425, SAG0354_RS121090